AGORA2 Bacillus cereus VDM021: Pyruvate metabolism
Organism: Bacillus cereus VDM021
28 reactions and 57 genes.

reaction | equation | compartment | EC | gene rule | PMID
aldehyde dehydrogenase (aminoacetaldehyde, nad[c]) | Aminoacetaldehyde + H2O + NAD+ ⇌ Glycine + 2 H+ + NADH | cytosol | 1.2.1.3 | KOY_RS06675 or KOY_RS18850 or WP_016113894.1 or WP_016115679.1 or KOY_RS17225 or WP_016132921.1 | -
(R)-Acetoin racemase | (R)-Acetoin ⇌ (S)-Acetoin | cytosol | - | WP_016115982.1 or KOY_RS20475 | -
(S)-alpha-hydroxyglutarate dehydrogenase | NAD+ + (S)-2-Hydroxyglutarate ⇌ 2-Oxoglutarate + H+ + NADH | cytosol | - | WP_016114009.1 | -
2-Oxogluterate synthase | CO2 + NADH + Succinyl-CoA → 2-Oxoglutarate + CoA + NAD+ | cytosol | 1.2.4.2, 1.8.1.4, 2.3.1.61 | KOY_RS06470 or KOY_RS06465 | -
alcohol dehydrogenase (glycerol) | D-Glyceraldehyde + H+ + NADH ⇌ Glycerol + NAD+ | cytosol | 1.1.1.1 | KOY_RS23890 or KOY_RS22990 | -
alcohol dehydrogenase (butanol) | butanol + NAD+ ⇌ Butanal + H+ + NADH | cytosol | 1.1.1.- | (KOY_RS19655 or WP_016131850.1) and unknown gene | -
alcohol dehydrogenase Propanal | H+ + NADH + Propanal ⇌ NAD+ + 1-Propanol | cytosol | - | WP_016131376.1 | -
S lactate acetaldehyde lyase formate forming | L-lactate → Acetaldehyde + Formate | cytosol | - | KOY_RS22725 or KOY_RS09670 | -
acetaldehyde dehydrogenase (acetylating) | Acetaldehyde + CoA + NAD+ ⇌ Acetyl-CoA + H+ + NADH | cytosol | 1.2.1.10 | WP_016114617.1 or KOY_RS22990 | -
Acetyl-CoA:carbon-dioxide ligase (ADP-forming) | Acetyl-CoA + Carboxybiotin-carboxyl-carrier protein → Holocarboxylase (biotin covalent bound to Lys residue of apoC) + Malonyl-CoA | cytosol | 6.4.1.2 | KOY_RS24025 and KOY_RS24030 | -
phosphotransacetylase | Acetyl-CoA + phosphate ⇌ Acetyl phosphate + CoA | cytosol | 2.3.1.8 | KOY_RS02355 or WP_016132472.1 | -
acetate kinase | Acetate + ATP ⇌ Acetyl phosphate + ADP | cytosol | 2.7.2.1 | WP_016116628.1 or KOY_RS24215 | -
L-Lactate dehydrogenase, irreversible | 2 Ferricytochrome c + L-lactate → 2 Ferrocytochrome C + 2 H+ + Pyruvate | cytosol | - | WP_016112408.1 or KOY_RS09915 or WP_016116842.1 or WP_016131323.1 or KOY_RS00505 or KOY_RS26035 | -
2-aceto-2-hydroxybutanoate synthase | 2-Oxobutanoate + H+ + Pyruvate → (S)-2-Aceto-2-hydroxybutanoate + CO2 | cytosol | 2.2.1.6 | WP_016113276.1 | -
4-hydroxy-2-oxohexanoate pyruvate-lyase (propanal-forming) | Propanal + Pyruvate ⇌ 4-Hydroxy-2-oxohexanoate | cytosol | - | WP_016114618.1 or KOY_RS10680 | -
D-Lactate Dehydrogenase | D-lactate + NAD+ ⇌ H+ + NADH + Pyruvate | cytosol | 1.1.1.28 | - | -
pyruvate formate lyase | CoA + Pyruvate → Acetyl-CoA + Formate | cytosol | 2.3.1.54 | KOY_RS03895 or KOY_RS03900 | -
pyruvate oxidase | H2O + Pyruvate + Ubiquinone-8 → Acetate + CO2 + Ubiquinol-8 | cytosol | 1.2.2.2 | KOY_RS12045 | -
Pyrophosphate:acetate phosphotransferase | Acetate + Diphosphate → Acetyl phosphate + phosphate | cytosol | - | WP_016132335.1 or KOY_RS03505 | -
pyruvate decarboxylase | H+ + Pyruvate → Acetaldehyde + CO2 | cytosol | 4.1.1.1 | KOY_RS09760 or KOY_RS09760 | -
pyruvate oxidase | H+ + O2 + phosphate + Pyruvate → Acetyl phosphate + CO2 + Hydrogen peroxide | cytosol | 1.2.3.3 | WP_016114839.1 | -
L-Lactate dehydrogenase (ubiquinone) | L-lactate + Ubiquinone-8 → Pyruvate + Ubiquinol-8 | cytosol | 1.1.2.3 | WP_016116842.1 or KOY_RS09915 or WP_016112408.1 or KOY_RS26035 or KOY_RS00505 or WP_016131323.1 | -
L-Lactate dehydrogenase (menaquinone) | L-lactate + Menaquinone 8 → Menaquinol 8 + Pyruvate | cytosol | 1.1.2.3 | WP_016112408.1 or WP_016116842.1 or KOY_RS09915 or WP_016131323.1 or KOY_RS26035 or KOY_RS00505 | -
Malic Enzyme (NADP) | L-malate + NADP+ → CO2 + NADPH + Pyruvate | cytosol | 1.1.1.40 | KOY_RS24040 or KOY_RS04350 | -
Methylglyoxal Synthase | Dihydroxyacetone phosphate → methylglyoxal + phosphate | cytosol | 4.2.3.3 | WP_006094308.1 or KOY_RS07900 | -
Lactoylglutathione Lyase | Reduced glutathione + methylglyoxal → (R)-S-lactoylglutathionate(1-) | cytosol | 4.4.1.5 | WP_016132973.1 or WP_016115230.1 or WP_016133049.1 or KOY_RS14350 or WP_016115227.1 or WP_016115265.1 or KOY_RS18530 or WP_033671368.1 | -
Hydroxyacylglutathione Hydrolase | H2O + (R)-S-lactoylglutathionate(1-) → Reduced glutathione + H+ + D-lactate | cytosol | 3.1.2.6 | KOY_RS21890 or WP_016116332.1 or WP_016113206.1 | -
phosphoenolpyruvate carboxylase | CO2 + H2O + Phosphoenolpyruvate → H+ + Oxaloacetate + phosphate | cytosol | 4.1.1.31 | KOY_RS06230 | -